AGORA2 Escherichia coli p0305293 4: genome-scale metabolic model of Escherichia coli p0305293 4 (version 2.01)
AGORA2 reconstructs the metabolism of human-associated microbes: drafts from KBase/ModelSEED refined with the DEMETER pipeline (Heinken et al. 2023, PMID 36658342).

The model has 3208 reactions, 2621 metabolites and 919 genes. Metabolites by compartment: cytosol 1513, extracellular space 554, periplasm 554.

Subsystems (reactions, genes):
- Transport, periplasmatic: 1144, 0
- Exchange/demand reaction: 576, 105
- Glycerophospholipid metabolism: 190, 28
- Drug metabolism: 185, 4
- Fatty acid synthesis: 127, 10
- Nucleotide interconversion: 77, 47
- Cell wall biosynthesis: 46, 24
- Reactions with no subsystem: 38, 12
- Arginine and proline metabolism: 35, 30
- Glycolysis/gluconeogenesis: 33, 41
- Lipopolysaccharide biosynthesis: 30, 22
- Valine, leucine, and isoleucine metabolism: 29, 28
- Ubiquinone and other terpenoid-quinone biosynthesis: 28, 17
- Pentose phosphate pathway: 28, 22
- Phenylalanine metabolism: 27, 28
- Citric acid cycle: 25, 35
- Pyruvate metabolism: 24, 35
- Folate metabolism: 24, 19
- Pyrimidine synthesis: 23, 17
- Glycine, serine, alanine, and threonine metabolism: 21, 26
- Methionine and cysteine metabolism: 20, 21
- Vitamin B12 metabolism: 20, 11
- Starch and sucrose metabolism: 20, 14
- Peptide metabolism: 18, 8
- NAD metabolism: 18, 16
- Fructose and mannose metabolism: 18, 18
- Biotin metabolism: 17, 9
- Glyoxylate and dicarboxylate metabolism: 17, 25
- Tyrosine metabolism: 16, 16
- Pentose and glucuronate interconversions: 16, 16
- Terpenoid backbone biosynthesis: 16, 9
- Lysine metabolism: 15, 11
- Purine catabolism: 15, 16
- Vitamin B6 metabolism: 14, 13
- Thiamine metabolism: 14, 14
- Vitamin B2 metabolism: 14, 13
- Aminosugar metabolism: 13, 12
- Purine synthesis: 13, 13
- CoA synthesis: 12, 10
- Histidine metabolism: 12, 9
- Pyrimidine catabolism: 12, 7
- Propanoate metabolism: 11, 13
- Glutamate metabolism: 11, 20
- Tryptophan metabolism: 11, 12
- Galactose metabolism: 11, 11
- Fatty acid oxidation: 10, 7
- Alanine and aspartate metabolism: 10, 13
- Butanoate metabolism: 9, 8
- Heme synthesis: 9, 8
- Glutathione metabolism: 8, 13
- Sulfur metabolism: 8, 10
- Urea cycle: 7, 11
- Ascorbate and aldarate metabolism: 6, 4
- Nitrogen metabolism: 6, 3
- Unassigned: 5, 3
- Nucleotide salvage pathway: 4, 4
- Others: 4, 4
- Cholesterol metabolism: 4, 3
- Bile acid metabolism: 3, 0
- Tetrahydrobiopterin metabolism: 3, 2
- Plant polysaccharide degradation: 3, 1
- Inositol phosphate metabolism: 3, 1
- ROS detoxification: 3, 6
- Aminobenzoate degradation: 2, 2
- Beta-alanine metabolism: 2, 2
- Biosynthesis of siderophore group nonribosomal peptides: 2, 2
- Nucleotide sugar metabolism: 2, 6
- tRNA Charging: 2, 2
- Carbon fixation pathways in prokaryotes: 1, 2
- Benzoate degradation: 1, 0
- Transport, extracellular: 1, 0
- Heparan sulfate degradation: 1, 1
- Miscellaneous: 1, 2
- Squalene and cholesterol synthesis: 1, 1
- Oxidative phosphorylation: 1, 1
- Selenoamino acid metabolism: 1, 1
- Naphthalene degradation: 1, 1